Bile acid metabolism in Streptococcus anginosus SK1138
Subsystem of AGORA2 Streptococcus anginosus SK1138, a genome-scale metabolic model of Streptococcus anginosus SK1138, version 2.01. It holds 3 reactions and 6 genes.

1. 7alpha,12alpha-dihydroxy-3-oxochol-4-enoate hydro-lyase (DHOCEHL)
   7alpha,12alpha-Dihydroxy-3-oxochol-4-enoate <-> H2O + 12alpha-Hydroxy-3-oxochola-4,6-dienoate  (cytosol)
   Genes: eno [WP_003029634.1]

2. Glycodeoxycholate hydrolysis by bile salt hydrolase (EC 3.5.1.24) (GDCABSHe)
   Glycodeoxycholic Acid + H2O -> deoxycholic acid + Glycine + H+  (extracellular space)
   Genes: HMPREF1126_RS03870 or WP_003041428.1 or WP_003027979.1 or HMPREF1126_RS01510 or HMPREF1126_RS06150

3. Taurodeoxycholate hydrolysis by bile salt hydrolase (EC 3.5.1.24) (TDCABSHe)
   H2O + Taurodeoxycholic acid -> deoxycholic acid + Taurine  (extracellular space)
   Genes: HMPREF1126_RS01510 or WP_003027979.1 or HMPREF1126_RS06150 or HMPREF1126_RS03870 or WP_003041428.1

Genes: eno, HMPREF1126_RS03870, WP_003041428.1, WP_003027979.1, HMPREF1126_RS01510, HMPREF1126_RS06150